Cardiolipin Biosynthesis CL(8:0/a-17:0/18:2(9Z,11Z)/i-20:0) (SMP0365703)

Organism: Homo sapiens
Category: Metabolite Pathway / Metabolic

Description:
Cardiolipin (CL) is an important component of the inner mitochondrial membrane where it constitutes about 20% of the total lipid composition. It is essential for the optimal function of numerous enzymes that are involved in mitochondrial energy metabolism (Wikipedia). Cardiolipin biosynthesis occurs mainly in the mitochondria, but there also exists an alternative synthesis route for CDP-diacylglycerol that takes place in the endoplasmic reticulum. This second route may supplement this pathway. All membrane-localized enzymes are coloured dark green in the image. First, dihydroxyacetone phosphate (or glycerone phosphate) from glycolysis is used by the cytosolic enzyme glycerol-3-phosphate dehydrogenase [NAD(+)] to synthesize sn-glycerol 3-phosphate. Second, the mitochondrial outer membrane enzyme glycerol-3-phosphate acyltransferase esterifies an acyl-group to the sn-1 position of sn-glycerol 3-phosphate to form 1-acyl-sn-glycerol 3-phosphate (lysophosphatidic acid or LPA). Third, the enzyme 1-acyl-sn-glycerol-3-phosphate acyltransferase converts LPA into phosphatidic acid (PA or 1,2-diacyl-sn-glycerol 3-phosphate) by esterifying an acyl-group to the sn-2 position of the glycerol backbone. PA is then transferred to the inner mitochondrial membrane to continue cardiolipin synthesis. Fourth, magnesium-dependent phosphatidate cytidylyltransferase catalyzes the conversion of PA into CDP-diacylglycerol. Fifth, CDP-diacylglycerol--glycerol-3-phosphate 3-phosphatidyltransferase synthesizes phosphatidylglycerophosphate (PGP). Sixth, phosphatidylglycerophosphatase and protein-tyrosine phosphatase dephosphorylates PGP to form phosphatidylglycerol (PG). Last, cardiolipin synthase catalyzes the synthesis of cardiolipin by transferring a phosphatidyl group from a second CDP-diacylglycerol to PG. It requires a divalent metal cation cofactor.

Proteins:
Glycerol-3-phosphate dehydrogenase [NAD(+)], cytoplasmic (GPD1, P21695); 1-Acyl-sn-glycerol-3-phosphate acyltransferase epsilon (AGPAT5, Q9NUQ2); Phosphatidate cytidylyltransferase 2 (CDS2, O95674); CDP-diacylglycerol--glycerol-3-phosphate 3-phosphatidyltransferase, mitochondrial (PGS1, Q32NB8); Phosphatidylglycerophosphatase and protein-tyrosine phosphatase 1 (PTPMT1, Q8WUK0); Cardiolipin synthase (CRLS1, Q9UJA2); Glycerol-3-phosphate acyltransferase

Genes in the diagram:
GPAM

Metabolites:
Anteisoheptadecanoyl-CoA; CDP-DG(18:2(9Z,11Z)/i-20:0); Coenzyme A; Cytidine monophosphate; Cytidine triphosphate; Dihydroxyacetone phosphate; Glycerol 3-phosphate; Hydrogen Ion; LysoPA(8:0/0:0); NAD; NADH; Octanoyl-CoA; PA(8:0/a-17:0); PG(16:0/16:0); Phosphate; Pyrophosphate; Water

Reactions among these elements:
1. Dihydroxyacetone phosphate + NADH => Glycerol 3-phosphate + NAD; catalyst: Glycerol-3-phosphate dehydrogenase [NAD(+)], cytoplasmic (GPD1)
2. Octanoyl-CoA + Glycerol 3-phosphate => Coenzyme A + LysoPA(8:0/0:0); catalyst: Glycerol-3-phosphate acyltransferase (GPAM)
3. LysoPA(8:0/0:0) + Anteisoheptadecanoyl-CoA => Coenzyme A + PA(8:0/a-17:0); catalyst: 1-Acyl-sn-glycerol-3-phosphate acyltransferase epsilon

References:
PMID 16678169, PMID 21173190, PMID 22409430, PMID 16460752, PMID 24549054, PMID 7772607, PMID 14702039, PMID 17974005